A KEGG organism pathway
Organism: Bifidobacterium animalis subsp. lactis ATCC 27673 (Prokaryotes > Bacteria > Actinomycetota > Bifidobacterium)
Genes are placed on KEGG's reference pathway by orthology. The organism may not use every step.

[Reaction sequence 1 (genes listed for only part of it)]
(1) Tetrahydrofolate <=> 5,10-Methylenetetrahydrofolate. Reaction R00945. No gene is listed for this step.
(2) 5,10-Methylenetetrahydrofolate <=> 5,10-Methenyltetrahydrofolate. 5,10-Methylenetetrahydrofolate + NADP+ <=> 5,10-Methenyltetrahydrofolate + NADPH (R01220, EC 1.5.1.5). Catalysed by methylenetetrahydrofolate dehydrogenase (NADP+) / methenyltetrahydrofolate cyclohydrolase: BLAC_04990.
(3) 5,10-Methenyltetrahydrofolate <=> 10-Formyltetrahydrofolate. 5,10-Methenyltetrahydrofolate + H2O <=> 10-Formyltetrahydrofolate + H+ (R01655, EC 3.5.4.9). Catalysed by methylenetetrahydrofolate dehydrogenase (NADP+) / methenyltetrahydrofolate cyclohydrolase: BLAC_04990.
(4) 10-Formyltetrahydrofolate <=> Tetrahydrofolate. Tetrahydrofolate + Formate + ATP <=> ADP + Orthophosphate + 10-Formyltetrahydrofolate (R00943, EC 6.3.4.3). Catalysed by formate--tetrahydrofolate ligase: BLAC_01180.

[Further reactions]
* 5,10-Methylenetetrahydrofolate <=> Dihydrofolate. dUMP + 5,10-Methylenetetrahydrofolate <=> Dihydrofolate + dTMP (R02101, EC 2.1.1.45). Catalysed by thymidylate synthase: thyA (BLAC_02310).
* Dihydrofolate <=> Tetrahydrofolate. Tetrahydrofolate + NAD+ <=> Dihydrofolate + NADH + H+ (R00936, EC 1.5.1.3). Catalysed by dihydrofolate reductase: BLAC_02315.
* Dihydrofolate <=> Tetrahydrofolate. Tetrahydrofolate + NADP+ <=> Dihydrofolate + NADPH + H+ (R00939, EC 1.5.1.3). Catalysed by dihydrofolate reductase: BLAC_02315.
* 5,10-Methylenetetrahydrofolate => 5-Methyltetrahydrofolate. 5-Methyltetrahydrofolate + NAD+ <=> 5,10-Methylenetetrahydrofolate + NADH + H+ (R07168, EC 1.5.1.54). Catalysed by methylenetetrahydrofolate reductase (NADH): BLAC_04490.
* Folinic acid => 5,10-Methenyltetrahydrofolate. ATP + Folinic acid + H+ <=> ADP + Orthophosphate + 5,10-Methenyltetrahydrofolate (R02301, EC 6.3.3.2). Catalysed by 5-formyltetrahydrofolate cyclo-ligase: BLAC_01805.
* 10-Formyltetrahydrofolate => Tetrahydrofolate. L-Methionyl-tRNA + 10-Formyltetrahydrofolate <=> Tetrahydrofolate + N-Formylmethionyl-tRNA (R03940, EC 2.1.2.9). Catalysed by methionyl-tRNA formyltransferase: BLAC_03190.
* 10-Formyltetrahydrofolate <=> Tetrahydrofolate. 10-Formyltetrahydrofolate + 1-(5'-Phosphoribosyl)-5-amino-4-imidazolecarboxamide <=> Tetrahydrofolate + 1-(5'-Phosphoribosyl)-5-formamido-4-imidazolecarboxamide (R04560, EC 2.1.2.3). Catalysed by phosphoribosylaminoimidazolecarboxamide formyltransferase / IMP cyclohydrolase: purH (BLAC_04165).
* Folate => Tetrahydrofolate. Tetrahydrofolate + 2 NAD+ <=> Folate + 2 NADH + 2 H+ (R00937, EC 1.5.1.3). Catalysed by dihydrofolate reductase: BLAC_02315.
* Folate => Tetrahydrofolate. Tetrahydrofolate + 2 NADP+ <=> Folate + 2 NADPH + 2 H+ (R00940, EC 1.5.1.3). Catalysed by dihydrofolate reductase: BLAC_02315.
* Folate <=> Dihydrofolate. Dihydrofolate + NAD+ <=> Folate + NADH + H+ (R02235, EC 1.5.1.3). Catalysed by dihydrofolate reductase: BLAC_02315.
* Folate <=> Dihydrofolate. Dihydrofolate + NADP+ <=> Folate + NADPH + H+ (R02236, EC 1.5.1.3). Catalysed by dihydrofolate reductase: BLAC_02315.

Name of this pathway: One carbon pool by folate - Bifidobacterium animalis subsp. lactis ATCC 27673
KEGG pathway banl00670
Class: Metabolism > Metabolism of cofactors and vitamins
